One subsystem of 3B05 (sirno/niche_expansion_data), a genome-scale metabolic model of an organism or community that the file does not name: 11 reactions and 10 genes.
The model file names no subsystems; reactions are grouped by the subsystem or pathway that their identifiers have in BiGG, VMH, KEGG or MetaCyc, so a group may be only a fragment of its pathway.

- H2O + Two linked disacharide pentapeptide and tripeptide murein units (uncrosslinked, middle of chain) → D-Alanine + Two linked disacharide tetrapeptide and tripeptide murein units (uncrosslinked, middle of chain) in the periplasm. Murein D,D-carboxypeptidase (murein5p3p) (periplasm) (EC 3.4.16.4), encoded by SEED_fig_75687_3_peg_1435 or SEED_fig_75687_3_peg_2582 or SEED_fig_75687_3_peg_3083.
- 2 Undecaprenyl-diphospho-N-acetylmuramoyl-(N-acetylglucosamine)-L-ala-D-glu-meso-2,6-diaminopimeloyl-D-ala-D-ala [cytosol] → 2 H+ [cytosol] + 2 Undecaprenyl diphosphate [cytosol] + Two linked disacharide pentapeptide murein units (uncrosslinked, middle of chain) [periplasm]. Murein polymerizing transglycosylase, encoded by SEED_fig_75687_3_peg_1023 or SEED_fig_75687_3_peg_2948 or SEED_fig_75687_3_peg_3 or SEED_fig_75687_3_peg_351 or (SEED_fig_75687_3_peg_1023 and SEED_fig_75687_3_peg_2948) or (SEED_fig_75687_3_peg_1023 and SEED_fig_75687_3_peg_3) or (SEED_fig_75687_3_peg_1023 and SEED_fig_75687_3_peg_351).
- Two linked disacharide pentapeptide murein units (uncrosslinked, middle of chain) → D-Alanine + Two disacharide linked murein units, pentapeptide crosslinked tetrapeptide (A2pm->D-ala) (middle of chain) in the periplasm. Murein crosslinking transpeptidase 1A:(A2pm->D-ala) (periplasm), encoded by SEED_fig_75687_3_peg_2441 or SEED_fig_75687_3_peg_2948 or SEED_fig_75687_3_peg_3087 or SEED_fig_75687_3_peg_351.
- H2O + Two disacharide linked murein units, pentapeptide crosslinked tetrapeptide (A2pm->D-ala) (middle of chain) → D-Alanine + Two disacharide linked murein units, tetrapeptide corsslinked tetrapeptide (A2pm->D-ala) (middle of chain) in the periplasm. Murein D,D-carboxypeptidase (murein5px4p) (periplasm) (EC 3.4.16.4), encoded by SEED_fig_75687_3_peg_1435 or SEED_fig_75687_3_peg_2582 or SEED_fig_75687_3_peg_3083.
- Two linked disacharide pentapeptide murein units (uncrosslinked, middle of chain) → D-Alanyl-D-alanine + Two disacharide linked murein units, pentapeptide corsslinked tripeptide (A2pm->A2pm) (middle of chain) in the periplasm. Murein crosslinking transpeptidase 1B:(A2pm->A2pm) (periplasm), encoded by SEED_fig_75687_3_peg_2948 or SEED_fig_75687_3_peg_351.
- H2O + Two disacharide linked murein units, pentapeptide corsslinked tripeptide (A2pm->A2pm) (middle of chain) → D-Alanyl-D-alanine + Two disacharide linked murein units, tripeptide crosslinked tripeptide (A2pm->A2pm) (middle of chain) in the periplasm. Murein L,D-carboxypeptidase (murein5px3p) (periplasm) (EC 3.4.17.13), no gene assigned.
- H2O + Two linked disacharide pentapeptide murein units (uncrosslinked, middle of chain) → D-Alanine + Two linked disacharide pentapeptide and tetrapeptide murein units (uncrosslinked, middle of chain) in the periplasm. Murein D,D-carboxypeptidase (murein5p5p) (periplasm) (EC 3.4.16.4), encoded by SEED_fig_75687_3_peg_1435 or SEED_fig_75687_3_peg_2582 or SEED_fig_75687_3_peg_3083.
- H2O + Two linked disacharide pentapeptide and tetrapeptide murein units (uncrosslinked, middle of chain) → D-Alanine + Two linked disacharide tetrapeptide murein units (uncrosslinked, middle of chain) in the periplasm. Murein D,D-carboxypeptidase (murein5p4p) (periplasm) (EC 3.4.16.4), encoded by SEED_fig_75687_3_peg_1435 or SEED_fig_75687_3_peg_2582 or SEED_fig_75687_3_peg_3083.
- Undecaprenyl-diphospho-N-acetylmuramoyl-(N-acetylglucosamine)-L-ala-D-glu-meso-2,6-diaminopimeloyl-D-ala-D-ala [cytosol] + Two linked disacharide pentapeptide murein units (uncrosslinked, middle of chain) [periplasm] → H+ [cytosol] + Undecaprenyl diphosphate [cytosol] + Three linked disacharide pentapeptide murein units (uncrosslinked, middle of chain) [periplasm]. Murein polymerizing transglycosylase 2 (three linked units), encoded by SEED_fig_75687_3_peg_1023 or SEED_fig_75687_3_peg_2948 or SEED_fig_75687_3_peg_3 or SEED_fig_75687_3_peg_351 or SEED_fig_75687_3_peg_745 or (SEED_fig_75687_3_peg_1023 and SEED_fig_75687_3_peg_2948) or (SEED_fig_75687_3_peg_1023 and SEED_fig_75687_3_peg_3) or (SEED_fig_75687_3_peg_1023 and SEED_fig_75687_3_peg_351).
- Three linked disacharide pentapeptide murein units (uncrosslinked, middle of chain) → 2 D-Alanine + Three disacharide linked murein units (pentapeptide crosslinked tetrapeptide (A2pm->D-ala) tetrapeptide corsslinked tetrapeptide (A2pm->D-ala)) (middle of chain) in the periplasm. Murein crosslinking transpeptidase 1A:(A2pm->D-ala) (periplasm), encoded by SEED_fig_75687_3_peg_2441 or SEED_fig_75687_3_peg_2948 or SEED_fig_75687_3_peg_3087 or SEED_fig_75687_3_peg_351.
- H2O + Three disacharide linked murein units (pentapeptide crosslinked tetrapeptide (A2pm->D-ala) tetrapeptide corsslinked tetrapeptide (A2pm->D-ala)) (middle of chain) → D-Alanine + Three disacharide linked murein units (tetrapeptide crosslinked tetrapeptide (A2pm->D-ala) & tetrapeptide corsslinked tetrapeptide (A2pm->D-ala)) (middle of chain) in the periplasm. Murein D,D-carboxypeptidase (murein5px4px4p) (periplasm) (EC 3.4.16.4), encoded by SEED_fig_75687_3_peg_1435 or SEED_fig_75687_3_peg_2582 or SEED_fig_75687_3_peg_3083.

Genes: SEED_fig_75687_3_peg_2441, SEED_fig_75687_3_peg_2948, SEED_fig_75687_3_peg_3087, SEED_fig_75687_3_peg_351, SEED_fig_75687_3_peg_1435, SEED_fig_75687_3_peg_2582, SEED_fig_75687_3_peg_3083, SEED_fig_75687_3_peg_1023, SEED_fig_75687_3_peg_3, SEED_fig_75687_3_peg_745

Subsystem: Murein Biosynthesis